One subsystem of matlab (sysbiolux/ISB705MetabolicNetworkModeling), a genome-scale metabolic model of Homo sapiens: 3 reactions and 2 genes.

reaction | equation | compartment | EC | gene rule | PMID
Adenine Phosphoribosyltransferase | Adenine + 5-Phospho-Alpha-D-Ribose 1-Diphosphate -> Adenosine Monophosphate + Diphosphate | cytosol | 2.4.2.7 | APRT | 14674717, 15196008
Guanine Phosphoribosyltransferase | Guanine + 5-Phospho-Alpha-D-Ribose 1-Diphosphate -> Diphosphate + Guanosine-5'-Monophosphate | cytosol | 2.4.2.8 | HPRT1 | 3008106, 6853490
Hypoxanthine Phosphoribosyltransferase (Hypoxanthine) | Hypoxanthine + 5-Phospho-Alpha-D-Ribose 1-Diphosphate -> Diphosphate + Inosine-5'-Monophosphate | cytosol | 2.4.2.8 | HPRT1 | 3008106, 6853490

Subsystem: Nucleotide salvage pathway